Phospholipid Biosynthesis CL(15:0cycw5/19:0cycw7/19:0cycw7/14:0) (SMP0001214, PW001198)

Organism: Escherichia coli
Category: Metabolite Pathway / Metabolic

Description
Phospholipids are membrane components in E. coli. The major phospholipids of E. coli are phosphatidylethanolamine, phosphatidylglycerol, and cardiolipin. All phospholipids contain sn-glycerol-3-phosphate esterified with fatty acids at the sn-1 and sn-2 positions. The reaction starts from a glycerone phosphate (dihydroxyacetone phosphate) produced in glycolysis. The glycerone phosphate is transformed into an sn-glycerol 3-phosphate (glycerol 3 phosphate) by NADPH-driven glycerol-3-phosphate dehydrogenase. sn-Glycerol 3-phosphate is transformed to a 1-acyl-sn-glycerol 3-phosphate (lysophosphatidic acid). This can be achieved by an sn-glycerol-3-phosphate acyltransferase that interacts either with a long-chain acyl-CoA or with an acyl-[acp]. The 1-acyl-sn-glycerol 3-phosphate is transformed into a 1,2-diacyl-sn-glycerol 3-phosphate (phosphatidic acid) through a 1-acylglycerol-3-phosphate O-acyltransferase. This compound is then converted into a CPD-diacylglycerol through a CTP phosphatidate cytididyltransferase. CPD-diacylglycerol can be transformed either into an L-1-phosphatidylserine or an L-1-phosphatidylglycerol-phosphate through a phosphatidylserine synthase or a phosphatidylglycerophosphate synthase, respectively. The L-1-phosphatidylserine transforms into L-1-phosphatidylethanolamine through a phosphatidylserine decarboxylase. On the other hand, L-1-phosphatidylglycerol-phosphate gets transformed into an L-1-phosphatidyl-glycerol through a phosphatidylglycerophosphatase. These 2 products combine to produce a cardiolipin and an ethanolamine. The L-1 phosphatidyl-glycerol can also interact with cardiolipin synthase resulting in a glycerol and a cardiolipin.

Steps
1. Water + 2 PGP(19:0cycv8c/19:iso) => 2 PG(19:0cycv8c/19:iso) + Phosphate; catalyst: phosphatidylglycerophosphatase (pgpB, pgpA)
2. Dihydroxyacetone phosphate + Hydrogen Ion + NADPH => NADP + Glycerol 3-phosphate; catalyst: glycerol-3-phosphate dehydrogenase (aerobic) (gpsA); EC 1.1.1.94
3. Acyl carrier protein (acpP) + Glycerol 3-phosphate => Acyl carrier protein (acpP) + LPA(18:1(9Z)/0:0); catalyst: Glycerol-3-phosphate acyltransferase (plsB)
4. LPA(18:1(9Z)/0:0) + Stearoyl-CoA => Coenzyme A + DG(19:1(9Z)/18:1(9Z)/0:0); catalyst: 1-acyl-sn-glycerol-3-phosphate acyltransferase (plsC)
5. Cytidine triphosphate + Hydrogen Ion + DG(19:1(9Z)/18:1(9Z)/0:0) => CDP-DG(19:1(9Z)/18:1(9Z)) + Pyrophosphate; catalyst: Phosphatidate cytidylyltransferase (cdsA)
6. CDP-DG(19:1(9Z)/18:1(9Z)) + Glycerol 3-phosphate => Cytidine monophosphate + Hydrogen Ion + PGP(18:1(9Z)/18:1(9Z)); catalyst: CDP-diacylglycerol--glycerol-3-phosphate 3-phosphatidyltransferase (pgsA)
7. CDP-DG(19:1(9Z)/18:1(9Z)) + L-Serine => Cytidine monophosphate + Hydrogen Ion + PS(19:iso/18:1(9Z)); catalyst: CDP-diacylglycerol--serine O-phosphatidyltransferase (pssA)
8. Acyl carrier protein (acpP) + LPA(18:1(9Z)/0:0) => Acyl carrier protein (acpP) + DG(19:1(9Z)/18:1(9Z)/0:0); catalyst: 1-acyl-sn-glycerol-3-phosphate acyltransferase (plsC)
9. Octadecenoyl-CoA (N-C18:1CoA) + Glycerol 3-phosphate => Coenzyme A + LPA(18:1(9Z)/0:0); catalyst: Glycerol-3-phosphate acyltransferase (plsB)
10. Hydrogen Ion + PS(15:0cyclo/14:0(3-OH)) => PE(15:0cyclo/14:0(3-OH)) + Carbon dioxide; catalyst: Phosphatidylserine decarboxylase proenzyme (psd)
11. PG(19:0cycv8c/19:iso) + PE(15:0cyclo/14:0(3-OH)) => Ethanolamine + CL(15:0cyclo/19:0cycv8c/19:0cycv8c/14:0); catalyst: cardiolipin synthase c (clsC)

Linked pathways
glycolysis and pyruvate dehydrogenase (SMP00807)

Proteins
1-acyl-sn-glycerol-3-phosphate acyltransferase (plsC, P26647); Glycerol-3-phosphate dehydrogenase [NAD(P)+] (gpsA, P0A6S7); Phosphatidylglycerophosphatase A (pgpA, P18200); CDP-diacylglycerol--serine O-phosphatidyltransferase (pssA, P23830); Acyl carrier protein (acpP, P0A6A8); Glycerol-3-phosphate acyltransferase (plsB, P0A7A7); CDP-diacylglycerol--glycerol-3-phosphate 3-phosphatidyltransferase (pgsA, P0ABF8); cardiolipin synthase c (clsC, P75919); Phosphatidate cytidylyltransferase (cdsA, P0ABG1); Phosphatidylserine decarboxylase proenzyme (psd, P0A8K1); Phosphatidylglycerophosphatase B (pgpB, P0A924)

Metabolites
CDP-DG(19:1(9Z)/18:1(9Z)); CL(15:0cyclo/19:0cycv8c/19:0cycv8c/14:0); Carbon dioxide; Coenzyme A; Cytidine monophosphate; Cytidine triphosphate; DG(19:1(9Z)/18:1(9Z)/0:0); Dihydroxyacetone phosphate; Ethanolamine; Glycerol 3-phosphate; Hydrogen Ion; L-Serine; LPA(18:1(9Z)/0:0); NADP; NADPH; Octadecenoyl-CoA (N-C18:1CoA); PE(15:0cyclo/14:0(3-OH)); PG(19:0cycv8c/19:iso); PGP(18:1(9Z)/18:1(9Z)); PGP(19:0cycv8c/19:iso); PS(15:0cyclo/14:0(3-OH)); PS(19:iso/18:1(9Z)); Phosphate; Pyrophosphate; Stearoyl-CoA; Water

References
PMID 26443744, PMID 8041620, PMID 9278503, PMID 16738553, PMID 10074094, PMID 6251087, PMID 6997313, PMID 1557036, PMID 2995358, PMID 2002065, PMID 9205837, PMID 3042771, PMID 7610040, PMID 3003065, PMID 8195097, PMID 9097040, PMID 2846511, PMID 8940025